A KEGG organism pathway
Organism: Psittacula echo (Mauritius parakeet) (Eukaryotes > Animals > Birds > Psittaciformes)
Projected from a reference pathway through KEGG orthologs, so not all of it need apply to this organism.
Only part of this genome's gene assignments is listed here.

Reaction sequence 1 (genes listed for only part of it)
(1) Glycerone phosphate <=> D-Glyceraldehyde 3-phosphate. D-Glyceraldehyde 3-phosphate <=> Glycerone phosphate (R01015, EC 5.3.1.1). Catalysed by triosephosphate isomerase (TIM): TPI1 (308218552).
(2) D-Glyceraldehyde 3-phosphate <=> 3-Phospho-D-glyceroyl phosphate. Reaction R01061 or R01063.
(3) 3-Phospho-D-glyceroyl phosphate <=> 3-Phospho-D-glycerate. Reaction R01512.
(4) 3-Phospho-D-glycerate <=> 2-Phospho-D-glycerate. 2-Phospho-D-glycerate <=> 3-Phospho-D-glycerate (R01518, EC 5.4.2.11). Catalysed by 2,3-bisphosphoglycerate-dependent phosphoglycerate mutase: PGAM1 (308222658).
(5) 2-Phospho-D-glycerate <=> Phosphoenolpyruvate. 2-Phospho-D-glycerate <=> Phosphoenolpyruvate + H2O (R00658, EC 4.2.1.11). Catalysed by enolase 4: ENO4 (308222772).
(6) Phosphoenolpyruvate => Pyruvate. ATP + Pyruvate <=> ADP + Phosphoenolpyruvate (R00200, EC 2.7.1.40). Catalysed by pyruvate kinase: PKM (308225564).

Reaction sequence 2 (genes listed for only part of it)
(1) Glycine + Lipoylprotein => [Protein]-S8-aminomethyldihydrolipoyllysine + CO2. Reaction R03425.
(2) [Protein]-S8-aminomethyldihydrolipoyllysine + Tetrahydrofolate <=> Dihydrolipoylprotein + 5,10-Methylenetetrahydrofolate + Ammonia (R04125, EC 2.1.2.10). Catalysed by glycine cleavage system T protein (aminomethyltransferase): AMT (308225192).
(3) Dihydrolipoylprotein => Lipoylprotein. Dihydrolipoylprotein + NAD+ <=> Lipoylprotein + NADH + H+ (R03815, EC 1.8.1.4). Catalysed by dihydrolipoyl dehydrogenase: DLD (308231156).
(4) From the substrate of step 2: Glycine + Tetrahydrofolate => Ammonia + 5,10-Methylenetetrahydrofolate. Glycine + Tetrahydrofolate + NAD+ <=> 5,10-Methylenetetrahydrofolate + Ammonia + CO2 + NADH + H+ (R01221, EC 1.4.1.27). Catalysed by dihydrolipoyl dehydrogenase: DLD; glycine cleavage system T protein (aminomethyltransferase): AMT.

Reaction sequence 3 (genes listed for only part of it)
(1) beta-D-Glucose 6-phosphate => D-Glucono-1,5-lactone 6-phosphate. Reaction R02736 or R10907.
(2) D-Glucono-1,5-lactone 6-phosphate => 6-Phospho-D-gluconate. Reaction R02035.
(3) 6-Phospho-D-gluconate => D-Ribulose 5-phosphate. 6-Phospho-D-gluconate + NADP+ <=> D-Ribulose 5-phosphate + CO2 + NADPH + H+ (R01528, EC 1.1.1.44). Catalysed by 6-phosphogluconate dehydrogenase: PGD (308228148). Alternatively: 6-Phospho-D-gluconate + NAD+ <=> D-Ribulose 5-phosphate + CO2 + NADH + H+ (R10221, EC 1.1.1.343). Catalysed by 6-phosphogluconate dehydrogenase: PGD.

Further reactions
* Propanoyl-CoA => (S)-Methylmalonyl-CoA. ATP + Propanoyl-CoA + HCO3- <=> ADP + Orthophosphate + (S)-Methylmalonyl-CoA (R01859, EC 6.4.1.3). Catalysed by propionyl-CoA carboxylase beta subunit: PCCB (308224169).
* (R)-Methylmalonyl-CoA <=> Succinyl-CoA (R00833, EC 5.4.99.2). Catalysed by methylmalonyl-CoA mutase: MMUT (308220283).
* Fumarate <=> (S)-Malate. (S)-Malate <=> Fumarate + H2O (R01082, EC 4.2.1.2). Catalysed by fumarate hydratase, class II: FH (308217594).
* Pyruvate => Oxaloacetate. ATP + Pyruvate + HCO3- <=> ADP + Orthophosphate + Oxaloacetate (R00344, EC 6.4.1.1). Catalysed by pyruvate carboxylase: PC (308230812).
* alpha-D-Glucose => alpha-D-Glucose 6-phosphate. ATP + alpha-D-Glucose <=> ADP + alpha-D-Glucose 6-phosphate (R01786, EC 2.7.1.1). Catalysed by hexokinase: LOC308223187 (308223187), LOC308223188 (308223188), HK3 (308225835), LOC308229983 (308229983).
* Acetate => Acetyl-CoA. ATP + Acetate + CoA <=> AMP + Diphosphate + Acetyl-CoA (R00235, EC 6.2.1.1). Catalysed by acetyl-CoA synthetase: ACSS1 (308220350), ACSS2 (308226327).
* Propanoyl-CoA => Propenoyl-CoA. Propanoyl-CoA + Oxygen <=> Propenoyl-CoA + Hydrogen peroxide (R12356, EC 1.3.3.6). Catalysed by acyl-CoA oxidase: ACOX3 (308223417), ACOX1 (308227135).
* 3-Hydroxypropionyl-CoA => 3-Hydroxypropanoate. 3-Hydroxypropanoate + CoA <=> 3-Hydroxypropionyl-CoA + H2O (R03158, EC 3.1.2.4). Catalysed by 3-hydroxyisobutyryl-CoA hydrolase: HIBCH (308222750).
* Glycerone => Glycerone phosphate. ATP + Glycerone <=> ADP + Glycerone phosphate (R01011, EC 2.7.1.29). Catalysed by triose/dihydroxyacetone kinase / FAD-AMP lyase (cyclizing): TKFC (308220850).
* O-Phospho-L-serine => L-Serine. O-Phospho-L-serine + H2O <=> L-Serine + Orthophosphate (R00582, EC 3.1.3.3). Catalysed by phosphoserine phosphatase: PSPH (308227490).
* Citrate <=> Isocitrate (R01324, EC 4.2.1.3). Catalysed by aconitate hydratase: ACO2 (308227988), ACO1 (308232153).
* Succinyl-CoA <=> Succinate. GTP + Succinate + CoA <=> GDP + Orthophosphate + Succinyl-CoA (R00432, EC 6.2.1.4). Catalysed by succinyl-CoA synthetase alpha subunit: SUCLG1 (308228154); succinyl-CoA synthetase beta subunit: SUCLA2 (308218286), SUCLG2 (308225025).
* Succinyl-CoA <=> Succinate. ITP + Succinate + CoA <=> IDP + Orthophosphate + Succinyl-CoA (R00727, EC 6.2.1.4). Catalysed by succinyl-CoA synthetase alpha subunit: SUCLG1; succinyl-CoA synthetase beta subunit: SUCLA2, SUCLG2.
* Pyruvate => Acetyl-CoA. Pyruvate + CoA + NAD+ <=> Acetyl-CoA + CO2 + NADH + H+ (R00209, EC 1.2.1.104). Catalysed by dihydrolipoyl dehydrogenase: DLD.
* Butanoyl-CoA => Crotonoyl-CoA. Butanoyl-CoA + FAD <=> FADH2 + Crotonoyl-CoA (R01175, EC 1.3.3.6). Catalysed by acyl-CoA oxidase: ACOX3, ACOX1.
* 2-Oxoglutarate => Succinyl-CoA. 2-Oxoglutarate + CoA + NAD+ <=> Succinyl-CoA + CO2 + NADH + H+ (R08549, EC 1.2.1.105). Catalysed by dihydrolipoyl dehydrogenase: DLD.
* L-Serine => Ammonia + Pyruvate. L-Serine <=> Pyruvate + Ammonia (R00220, EC 4.3.1.19). Catalysed by threonine dehydratase: LOC308223356 (308223356).
* D-Gluconic acid => 6-Phospho-D-gluconate. ATP + D-Gluconic acid <=> ADP + 6-Phospho-D-gluconate (R01737, EC 2.7.1.12). Catalysed by gluconokinase: IDNK (308231504).
* D-Glucono-1,5-lactone => D-Gluconic acid. D-Glucono-1,5-lactone + H2O <=> D-Gluconic acid (R01519, EC 3.1.1.17). Catalysed by gluconolactonase: LOC308218747 (308218747), LOC308218816 (308218816).

Name of this pathway: Carbon metabolism - Psittacula echo (Mauritius parakeet)
KEGG pathway pech01200
Class: Pathway map

Carbon metabolism is the most basic aspect of life. This map presents an overall view of central carbon metabolism, where the number of carbons is shown for each compound denoted by a circle, excluding a cofactor (CoA, CoM, THF, or THMPT) that is replaced by an asterisk. The map contains carbon utilization pathways of glycolysis (map00010), pentose phosphate pathway (map00030), and citrate cycle (map00020), and six known carbon fixation pathways (map00710 and map00720) as well as some pathways of methane metabolism (map00680). The six carbon fixation pathways are: (1) reductive pentose phosphate cycle (Calvin cycle) in plants and cyanobacteria that perform oxygenic photosynthesis, (2) reductive citrate cycle in photosynthetic green sulfur bacteria and some chemolithoautotrophs, (3) 3-hydroxypropionate bi-cycle in photosynthetic green nonsulfur bacteria, two variants of 4-hydroxybutyrate pathways in Crenarchaeota called (4) hydroxypropionate-hydroxybutyrate cycle and (5) dicarboxylate-hydroxybutyrate cycle, and (6) reductive acetyl-CoA pathway in methanogenic bacteria.
